Glycolysis/gluconeogenesis in an organism or community that the file does not name
Subsystem of Aliivibrio_sp_A21_bc65_testmultiplegenomes (TheMEMOLab/SalmonMicrobialGenomeAtlas_SMGA), a genome-scale metabolic model of an organism or community that the file does not name. It holds 35 reactions and 29 genes.

reaction | equation | compartment | EC | gene rule | PMID
6-phospho-beta-glucosidase | H2O + Salicin 6-phosphate -> 2-(Hydroxymethyl)phenol + D-Glucose 6-phosphate | cytosol | 3.2.1.86 | Aliivibrio_sp._A21_bc65__testmultiplegenomes.RAST.CDS.1565 | -
Glucose-6-Phosphate Isomerase | D-Glucose 6-phosphate <-> D-Fructose 6-phosphate | cytosol | 5.3.1.9 | Aliivibrio_sp._A21_bc65__testmultiplegenomes.RAST.CDS.1896 | -
beta-D-Glucose 6-phosphate ketol-isomerase | beta-D-glucose 6-phosphate <-> D-Fructose 6-phosphate | cytosol | 5.3.1.9 | Aliivibrio_sp._A21_bc65__testmultiplegenomes.RAST.CDS.1896 | -
Phosphofructokinase | ATP + D-Fructose 6-phosphate -> ADP + D-Fructose 1,6-bisphosphate + H+ | cytosol | 2.7.1.11 | Aliivibrio_sp._A21_bc65__testmultiplegenomes.RAST.CDS.2466 | -
Fructose-Bisphosphate Aldolase | D-Fructose 1,6-bisphosphate <-> Dihydroxyacetone phosphate + Glyceraldehyde 3-phosphate | cytosol | 4.1.2.13 | Aliivibrio_sp._A21_bc65__testmultiplegenomes.RAST.CDS.1728 | -
Triose-Phosphate Isomerase | Dihydroxyacetone phosphate <-> Glyceraldehyde 3-phosphate | cytosol | 5.3.1.1 | Aliivibrio_sp._A21_bc65__testmultiplegenomes.RAST.CDS.1988 | -
Glyceraldehyde-3-Phosphate Dehydrogenase | Glyceraldehyde 3-phosphate + NAD+ + phosphate <-> 3-Phospho-D-glyceroyl phosphate + H+ + NADH | cytosol | 1.2.1.12, 1.2.1.59 | Aliivibrio_sp._A21_bc65__testmultiplegenomes.RAST.CDS.1234 or Aliivibrio_sp._A21_bc65__testmultiplegenomes.RAST.CDS.2447 | -
Acylphosphatase | 3-Phospho-D-glyceroyl phosphate + H2O -> 3-Phospho-D-glycerate + H+ + phosphate | cytosol | 3.6.1.7 | Aliivibrio_sp._A21_bc65__testmultiplegenomes.RAST.CDS.559 | -
Phosphoglycerate Kinase | 3-Phospho-D-glycerate + ATP <-> 3-Phospho-D-glyceroyl phosphate + ADP | cytosol | 2.7.2.3 | Aliivibrio_sp._A21_bc65__testmultiplegenomes.RAST.CDS.1729 | -
Phosphoglycerate Mutase | D-Glycerate 2-phosphate <-> 3-Phospho-D-glycerate | cytosol | 5.4.2.1, 5.4.2.11, 5.4.2.12 | Aliivibrio_sp._A21_bc65__testmultiplegenomes.RAST.CDS.1996 | -
Fructose-Bisphosphatase | D-Fructose 1,6-bisphosphate + H2O -> D-Fructose 6-phosphate + phosphate | cytosol | 3.1.3.11 | Aliivibrio_sp._A21_bc65__testmultiplegenomes.RAST.CDS.1933 or Aliivibrio_sp._A21_bc65__testmultiplegenomes.RAST.CDS.1985 | -
Phosphoglucomutase | D-Glucose 1-phosphate <-> D-Glucose 6-phosphate | cytosol | 5.4.2.2, 5.4.2.5, 5.4.2.8 | Aliivibrio_sp._A21_bc65__testmultiplegenomes.RAST.CDS.1338 | -
Salicin 6 phosphate glucohydrolase | H2O + Salicin 6-phosphate -> 2-(Hydroxymethyl)phenol + beta-D-glucose 6-phosphate | cytosol | - | Aliivibrio_sp._A21_bc65__testmultiplegenomes.RAST.CDS.1565 | -
Arbutin 6-phosphate glucohydrolase | Arbutin 6-phosphate + H2O -> D-Glucose 6-phosphate + Hydroquinone | cytosol | 3.2.1.86 | Aliivibrio_sp._A21_bc65__testmultiplegenomes.RAST.CDS.1565 | -
Arbutin 6-phosphate glucohydrolase | Arbutin 6-phosphate + H2O -> beta-D-glucose 6-phosphate + Hydroquinone | cytosol | - | Aliivibrio_sp._A21_bc65__testmultiplegenomes.RAST.CDS.1565 | -
alcohol dehydrogenase (ethanol) | Ethanol + NAD+ <-> Acetaldehyde + H+ + NADH | cytosol | 1.1.1.1, 1.1.1.71 | Aliivibrio_sp._A21_bc65__testmultiplegenomes.RAST.CDS.1228 or Aliivibrio_sp._A21_bc65__testmultiplegenomes.RAST.CDS.949 | -
Aldehyde Dehydrogenase (Acetaldehyde, NAD) | Acetaldehyde + H2O + NAD+ -> Acetate + 2 H+ + NADH | cytosol | 1.2.1.3, 1.2.1.5 | Aliivibrio_sp._A21_bc65__testmultiplegenomes.RAST.CDS.322 | -
Acetyl Coenzyme A Synthetase | Acetate + ATP + CoA -> Acetyl-CoA + AMP + Diphosphate | cytosol | 6.2.1.1 | Aliivibrio_sp._A21_bc65__testmultiplegenomes.RAST.CDS.2433 | -
pyruvate dehydrogenase (dihydrolipoamide) reversible | S-Acetyldihydrolipoamide + CoA <-> Acetyl-CoA + dihydrolipoamide | cytosol | 2.3.1.12, 2.3.1.168 | Aliivibrio_sp._A21_bc65__testmultiplegenomes.RAST.CDS.2628 | -
pyruvate dehydrogenase (dihydrolipoamide dehydrogenase) | dihydrolipoamide + NAD+ -> H+ + lipoamide + NADH | cytosol | - | Aliivibrio_sp._A21_bc65__testmultiplegenomes.RAST.CDS.2507 or Aliivibrio_sp._A21_bc65__testmultiplegenomes.RAST.CDS.2629 | -
Aldehyde Dehydrogenase (Acetaldehyde, NADP) | Acetaldehyde + H2O + NADP+ -> Acetate + 2 H+ + NADPH | cytosol | 1.2.1.-, 1.2.1.4, 1.2.1.5 | Aliivibrio_sp._A21_bc65__testmultiplegenomes.RAST.CDS.1370 or Aliivibrio_sp._A21_bc65__testmultiplegenomes.RAST.CDS.1474 | -
aldehyde dehydrogenase D glyceraldehyde NAD | D-Glyceraldehyde + H2O + NAD+ -> D-glycerate + 2 H+ + NADH | cytosol | - | Aliivibrio_sp._A21_bc65__testmultiplegenomes.RAST.CDS.322 | -
6-phospho-beta-glucosidase | 6-Phospho-beta-D-glucosyl-(1,4)-D-glucose + H2O -> D-Glucose 6-phosphate + D-glucose | cytosol | - | Aliivibrio_sp._A21_bc65__testmultiplegenomes.RAST.CDS.1565 | -
aldose 1-epimerase (glucose), reversible | beta D-glucose <-> D-glucose | cytosol | - | Aliivibrio_sp._A21_bc65__testmultiplegenomes.RAST.CDS.2888 | -
Enolase | D-Glycerate 2-phosphate <-> H2O + Phosphoenolpyruvate | cytosol | 4.2.1.11 | Aliivibrio_sp._A21_bc65__testmultiplegenomes.RAST.CDS.2737 | -
Pyruvate Kinase | ADP + H+ + Phosphoenolpyruvate -> ATP + Pyruvate | cytosol | 2.7.1.40 | Aliivibrio_sp._A21_bc65__testmultiplegenomes.RAST.CDS.3152 or Aliivibrio_sp._A21_bc65__testmultiplegenomes.RAST.CDS.2550 | -
phosphoenolpyruvate synthase | ATP + H2O + Pyruvate -> AMP + 2 H+ + Phosphoenolpyruvate + phosphate | cytosol | 2.7.9.2 | Aliivibrio_sp._A21_bc65__testmultiplegenomes.RAST.CDS.903 | -
GTP:Pyruvate O2-Phosphotransferase | GDP + H+ + Phosphoenolpyruvate -> GTP + Pyruvate | cytosol | - | Aliivibrio_sp._A21_bc65__testmultiplegenomes.RAST.CDS.2550 or Aliivibrio_sp._A21_bc65__testmultiplegenomes.RAST.CDS.3152 | -
CTP:Pyruvate O2-Phosphotransferase | CDP + H+ + Phosphoenolpyruvate -> CTP + Pyruvate | cytosol | - | Aliivibrio_sp._A21_bc65__testmultiplegenomes.RAST.CDS.2550 or Aliivibrio_sp._A21_bc65__testmultiplegenomes.RAST.CDS.3152 | -
UTP:Pyruvate O2-Phosphotransferase | H+ + Phosphoenolpyruvate + UDP -> Pyruvate + UTP | cytosol | - | Aliivibrio_sp._A21_bc65__testmultiplegenomes.RAST.CDS.2550 or Aliivibrio_sp._A21_bc65__testmultiplegenomes.RAST.CDS.3152 | -
DATP:Pyruvate O2-Phosphotransferase | dADP + H+ + Phosphoenolpyruvate -> dATP + Pyruvate | cytosol | 2.7.1.40 | Aliivibrio_sp._A21_bc65__testmultiplegenomes.RAST.CDS.2550 or Aliivibrio_sp._A21_bc65__testmultiplegenomes.RAST.CDS.3152 | -
DATP:Pyruvate O2-Phosphotransferase | dGDP + H+ + Phosphoenolpyruvate -> dGTP + Pyruvate | cytosol | - | Aliivibrio_sp._A21_bc65__testmultiplegenomes.RAST.CDS.2550 or Aliivibrio_sp._A21_bc65__testmultiplegenomes.RAST.CDS.3152 | -
fructose-1-phosphate kinase | ATP + D-Fructose 1-phosphate -> ADP + D-Fructose 1,6-bisphosphate + H+ | cytosol | 2.7.1.56 | Aliivibrio_sp._A21_bc65__testmultiplegenomes.RAST.CDS.3566 | -
glucose-1-phosphate adenylyltransferase | ATP + D-Glucose 1-phosphate + H+ -> ADP alpha-D-glucoside(2-) + Diphosphate | cytosol | 2.7.7.27 | Aliivibrio_sp._A21_bc65__testmultiplegenomes.RAST.CDS.3446 | -
Phosphofructokinase | ATP + D-Tagatose 6-phosphate -> ADP + H+ + D-Tagatose 1,6-biphosphate | cytosol | 2.7.1.11, 2.7.1.144, 2.7.1.56 | Aliivibrio_sp._A21_bc65__testmultiplegenomes.RAST.CDS.2466 | -

Genes: Aliivibrio_sp._A21_bc65__testmultiplegenomes.RAST.CDS.1565, Aliivibrio_sp._A21_bc65__testmultiplegenomes.RAST.CDS.2433, Aliivibrio_sp._A21_bc65__testmultiplegenomes.RAST.CDS.559, Aliivibrio_sp._A21_bc65__testmultiplegenomes.RAST.CDS.1228, Aliivibrio_sp._A21_bc65__testmultiplegenomes.RAST.CDS.949, Aliivibrio_sp._A21_bc65__testmultiplegenomes.RAST.CDS.322, Aliivibrio_sp._A21_bc65__testmultiplegenomes.RAST.CDS.1370, Aliivibrio_sp._A21_bc65__testmultiplegenomes.RAST.CDS.1474, Aliivibrio_sp._A21_bc65__testmultiplegenomes.RAST.CDS.2737, Aliivibrio_sp._A21_bc65__testmultiplegenomes.RAST.CDS.1728, Aliivibrio_sp._A21_bc65__testmultiplegenomes.RAST.CDS.1933, Aliivibrio_sp._A21_bc65__testmultiplegenomes.RAST.CDS.1985, Aliivibrio_sp._A21_bc65__testmultiplegenomes.RAST.CDS.3566, Aliivibrio_sp._A21_bc65__testmultiplegenomes.RAST.CDS.1896, Aliivibrio_sp._A21_bc65__testmultiplegenomes.RAST.CDS.2888, Aliivibrio_sp._A21_bc65__testmultiplegenomes.RAST.CDS.1234, Aliivibrio_sp._A21_bc65__testmultiplegenomes.RAST.CDS.2447, Aliivibrio_sp._A21_bc65__testmultiplegenomes.RAST.CDS.3446, Aliivibrio_sp._A21_bc65__testmultiplegenomes.RAST.CDS.2628, Aliivibrio_sp._A21_bc65__testmultiplegenomes.RAST.CDS.2507, Aliivibrio_sp._A21_bc65__testmultiplegenomes.RAST.CDS.2629, Aliivibrio_sp._A21_bc65__testmultiplegenomes.RAST.CDS.2466, Aliivibrio_sp._A21_bc65__testmultiplegenomes.RAST.CDS.1729, Aliivibrio_sp._A21_bc65__testmultiplegenomes.RAST.CDS.1996, Aliivibrio_sp._A21_bc65__testmultiplegenomes.RAST.CDS.1338, Aliivibrio_sp._A21_bc65__testmultiplegenomes.RAST.CDS.903, Aliivibrio_sp._A21_bc65__testmultiplegenomes.RAST.CDS.3152, Aliivibrio_sp._A21_bc65__testmultiplegenomes.RAST.CDS.2550, Aliivibrio_sp._A21_bc65__testmultiplegenomes.RAST.CDS.1988